KBase model GCF_000696485.1: Valine, leucine and isoleucine degradation
Organism: Halomonas campaniensis
22 reactions and 24 genes.
The model file names no subsystems; reactions are grouped by the subsystem or pathway that their identifiers have in BiGG, VMH, KEGG or MetaCyc, so a group may be only a fragment of its pathway.

- NAD + 2-methyl-3-hydroxy-butyryl-CoA <-> NADH + H+ + 2-Methylacetoacetyl-CoA in the cytosol. (2S,3S)-3-hydroxy-2-methylbutanoyl-CoA:NAD+ oxidoreductase (EC 1.1.1.178, 1.1.1.35), encoded by FF32_RS12170 and FF32_RS17635 and FF32_RS12045 and FF32_RS17640.
- Acetyl-CoA + Propionyl-CoA <-> CoA + 2-Methylacetoacetyl-CoA in the cytosol. acetyl-CoA:propanoyl-CoA 2-C-acetyltransferase (EC 2.3.1.16, 2.3.1.9), encoded by FF32_RS07385 and FF32_RS12030 and FF32_RS12130 and FF32_RS07790 and FF32_RS12175.
- Dihydrolipoamide + Isobutyryl-CoA <-> CoA + S-(2-Methylpropionyl)-dihydrolipoamide in the cytosol. 2-methylpropanoyl-CoA:enzyme N6-(dihydrolipoyl)lysine S-(2-methylpropanoyl)transferase (EC 2.3.1.168), encoded by FF32_RS14235.
- Lipoamide + 2-Methyl-1-hydroxypropyl-TPP <-> TPP + S-(2-Methylpropionyl)-dihydrolipoamide in the cytosol. rxn07431 (EC 1.2.4.4), encoded by FF32_RS14230 and FF32_RS14225.
- TPP + H+ + 3MOP -> CO2 + 2-Methyl-1-hydroxybutyl-TPP in the cytosol. rxn07434 (EC 1.2.4.4), encoded by FF32_RS14230 and FF32_RS14225.
- Lipoamide + 2-Methyl-1-hydroxybutyl-TPP <-> TPP + S-(2-Methylbutanoyl)-dihydrolipoamide-E in the cytosol. rxn07435 (EC 1.2.4.4), encoded by FF32_RS14230 and FF32_RS14225.
- Lipoamide + 3-Methyl-1-hydroxybutyl-TPP <-> TPP + S-(3-Methylbutanoyl)-dihydrolipoamide-E in the cytosol. rxn07433 (EC 1.2.4.4), encoded by FF32_RS14230 and FF32_RS14225.
- TPP + H+ + 3-Methyl-2-oxobutanoate -> CO2 + 2-Methyl-1-hydroxypropyl-TPP in the cytosol. rxn07430 (EC 1.2.4.4), encoded by FF32_RS14230 and FF32_RS14225.
- TPP + H+ + 4MOP <-> CO2 + 3-Methyl-1-hydroxybutyl-TPP in the cytosol. rxn07432 (EC 1.2.4.4), encoded by FF32_RS14230 and FF32_RS14225.
- Dihydrolipoamide + Isovaleryl-CoA <-> CoA + S-(3-Methylbutanoyl)-dihydrolipoamide-E in the cytosol. 3-methylbutanoyl-CoA:enzyme N6-(dihydrolipoyl)lysine S-(3-methylbutanoyl)transferase (EC 2.3.1.168), encoded by FF32_RS14235.
- Dihydrolipoamide + 2-Methylbutyryl-CoA <-> CoA + S-(2-Methylbutanoyl)-dihydrolipoamide-E in the cytosol. (S)-2-methylbutanoyl-CoA:enzyme N6-(dihydrolipoyl)lysine S-(2-methylbutanoyl)transferase (EC 2.3.1.168), encoded by FF32_RS14235.
- HMG-CoA <-> H2O + 3-Methylglutaconyl-CoA in the cytosol. (S)-3-Hydroxy-3-methylglutaryl-CoA hydro-lyase (trans-3-methylglutaconyl-CoA-forming) (EC 4.2.1.18), encoded by FF32_RS16520.
- ATP + H2CO3 + Dimethylacryloyl-CoA <-> ADP + Phosphate + H+ + 3-Methylglutaconyl-CoA in the cytosol. 3-Methylcrotonoyl-CoA:carbon-dioxide ligase (ADP-forming) (EC 6.4.1.4), encoded by FF32_RS16525 or FF32_RS16515.
- 2-Oxoglutarate + L-Isoleucine <-> L-Glutamate + 3MOP in the cytosol. L-Isoleucine:2-oxoglutarate aminotransferase (EC 2.6.1.42), encoded by FF32_RS08795 and FF32_RS09205.
- 2-Oxoglutarate + L-Valine <-> L-Glutamate + 3-Methyl-2-oxobutanoate in the cytosol. L-Valine:2-oxoglutarate aminotransferase (EC 2.6.1.42, 2.6.1.6), encoded by FF32_RS08795 and FF32_RS09205.
- 2-Oxoglutarate + L-Leucine <-> L-Glutamate + 4MOP in the cytosol. L-Leucine:2-oxoglutarate aminotransferase (EC 2.6.1.42, 2.6.1.6, 2.6.1.67), encoded by FF32_RS08795 and FF32_RS09205.
- H2O + Methacrylyl-CoA <-> (S)-3-Hydroxyisobutyryl-CoA in the cytosol. (S)-3-Hydroxyisobutyryl-CoA hydro-lyase (EC 4.2.1.17), encoded by FF32_RS12170 and FF32_RS04435 and FF32_RS05075.
- H2O + (S)-3-Hydroxyisobutyryl-CoA -> CoA + H+ + 3-Hydroxyisobutyrate in the cytosol. (S)-3-Hydroxyisobutyryl-CoA hydrolase (EC 3.1.2.4), encoded by FF32_RS16465.
- 2-methyl-3-hydroxy-butyryl-CoA <-> H2O + Tiglyl-CoA in the cytosol. (2S,3S)-3-Hydroxy-2-methylbutanoyl-CoA hydro-liase (EC 4.2.1.17), encoded by FF32_RS12170 and FF32_RS04435 and FF32_RS05075.
- FADH2 + Tiglyl-CoA -> FAD + H+ + 2-Methylbutyryl-CoA in the cytosol. Branched-chain acyl-CoA dehydrogenase (EC 1.3.99.12), encoded by FF32_RS16470.
- FADH2 + Dimethylacryloyl-CoA -> FAD + H+ + Isovaleryl-CoA in the cytosol. 3-Methylbutanoyl-CoA:(acceptor) 2,3-oxidoreductase (EC 1.3.8.4, 1.3.99.10, 1.3.99.3), encoded by FF32_RS16510.
- L-Alanine + 3-Oxo-2-methylpropanoate <-> Pyruvate + L-3-Amino-isobutyrate in the cytosol. L-Alanine:3-oxopropanoate aminotransferase (EC 2.6.1.18), encoded by FF32_RS03675 and FF32_RS03595.

Genes: FF32_RS14230, FF32_RS14225, FF32_RS16465, FF32_RS16470, FF32_RS12170, FF32_RS17635, FF32_RS12045, FF32_RS17640, FF32_RS14235, FF32_RS16520, FF32_RS08795, FF32_RS09205, FF32_RS04435, FF32_RS05075, FF32_RS16510, FF32_RS03675, FF32_RS03595, FF32_RS16525, FF32_RS16515, FF32_RS07385, FF32_RS12030, FF32_RS12130, FF32_RS07790, FF32_RS12175